Cell wall biosynthesis in an organism or community that the file does not name
Subsystem of Brevinema_sp_NWS_MAG_00002_testmultiplegenomes (TheMEMOLab/SalmonMicrobialGenomeAtlas_SMGA), a genome-scale metabolic model of an organism or community that the file does not name. It holds 18 reactions and 12 genes.

1. N-Acetyl-D-glucosamine(anhydrous)N-Acetylmuramyl-tripeptide amidase (AGM3PA)
   N-Acetyl-D-glucosamine(anhydrous)N-Acetylmuramyl-tripeptide + Water → L-alanine-D-glutamate-meso-2,6-diaminoheptanedioate + N-Acetyl-D-glucosamine(anhydrous)N-Acetylmuramic acid  (cytosol)
   Genes: Brevinema_sp._NWS_MAG_00002__testmultiplegenomes.RAST.CDS.1264

2. anhydrous-N-Acetylmuramyl-tripeptide amidase (AM3PA)
   1,6-anhydrous-N-Acetylmuramyl-tripeptide + Water → L-alanine-D-glutamate-meso-2,6-diaminoheptanedioate + 1,6-anhydrous-N-Acetylmuramate  (cytosol)
   Genes: Brevinema_sp._NWS_MAG_00002__testmultiplegenomes.RAST.CDS.1264

3. anhydrous-N-Acetylmuramyl-tetrapeptide amidase (AM4PA)
   1,6-anhydrous-N-Acetylmuramyl-tetrapeptide + Water → L-alanine-D-glutamate-meso-2,6-diaminoheptanedioate-D-alanine + 1,6-anhydrous-N-Acetylmuramate  (cytosol)
   Genes: Brevinema_sp._NWS_MAG_00002__testmultiplegenomes.RAST.CDS.1264

4. glucosamine-1-phosphate N-acetyltransferase (G1PACT), EC 2.3.1.157, 2.3.1.4
   Acetyl-CoA + D-Glucosamine 1-phosphate → N-Acetyl-D-glucosamine 1-phosphate + Coenzyme A + proton  (cytosol)

5. phosphoglucosamine mutase (PGAMT), EC 5.4.2.10
   D-Glucosamine 1-phosphate ⇌ D-Glucosamine 6-phosphate  (cytosol)
   Genes: Brevinema_sp._NWS_MAG_00002__testmultiplegenomes.RAST.CDS.593

6. DTDP-4-Dehydrorhamnose 3, 5-Epimerase (TDPDRE), EC 5.1.3.13
   dTDP-4-dehydro-6-deoxy-alpha-D-glucose(2-) → dTDP-4-dehydro-6-deoxy-L-mannose(2-)  (cytosol)

7. UDP-N-acetylmuramoyl-L-alanyl-D-glutamyl-L-lysine:alanyl-D-alanine (UAAGLAA)
   D-Alanyl-D-alanine + ATP + UDP-N-acetylmuramoyl-L-alanyl-gamma-D-glutamyl-L-lysine ⇌ ADP + proton + hydrogenphosphate + UDP-N-acetylmuramoyl-L-alanyl-gamma-D-glutamyl-L-lysyl-D-alanyl-D-alanine  (cytosol)
   Genes: Brevinema_sp._NWS_MAG_00002__testmultiplegenomes.RAST.CDS.827

8. phospho-N-acetylmuramoyl-pentapeptide-transferase (gamma-glutamate) (PAPPT2), EC 2.7.8.13
   UDP-N-acetylmuramoyl-L-alanyl-gamma-D-glutamyl-L-lysyl-D-alanyl-D-alanine + Undecaprenyl phosphate → Undecaprenyl-diphospho-N-acetylmuramoyl-L-alanyl-gamma-D-glutamyl-L-lysyl-D-alanyl-D-alanine + UMP  (cytosol)
   Genes: Brevinema_sp._NWS_MAG_00002__testmultiplegenomes.RAST.CDS.572

9. UDP-N-acetylglucosamine-N-acetylmuramyl-(pentapeptide)pyrophosphoryl-undecaprenol N-acetylglucosamine transferase (UAGPT2), EC 2.4.1.227
   Undecaprenyl-diphospho-N-acetylmuramoyl-L-alanyl-gamma-D-glutamyl-L-lysyl-D-alanyl-D-alanine + UDP-N-acetyl-alpha-D-glucosamine(2-) → proton + Undecaprenyl-diphospho-N-acetylmuramoyl-(N-acetylglucosamine)-L-alanyl-gamma-D-glutamyl-L-lysyl-D-alanyl-D-alanine + UDP  (cytosol)
   Genes: Brevinema_sp._NWS_MAG_00002__testmultiplegenomes.RAST.CDS.618

10. UDP-N-acetylenolpyruvoylglucosamine reductase (UAPGR), EC 1.3.1.98
   proton + Nicotinamide adenine dinucleotide phosphate - reduced + UDP-N-acetyl-3-O-(1-carboxyvinyl)-D-glucosamine → Nicotinamide adenine dinucleotide phosphate + UDP-N-acetylmuramate  (cytosol)
   Genes: Brevinema_sp._NWS_MAG_00002__testmultiplegenomes.RAST.CDS.1076

11. UDP-N-acetylmuramoyl-L-alanine synthetase (UAMAS), EC 6.3.2.8
   L-alanine + ATP + UDP-N-acetylmuramate → ADP + proton + hydrogenphosphate + UDP-N-acetylmuramoyl-L-alanine  (cytosol)
   Genes: Brevinema_sp._NWS_MAG_00002__testmultiplegenomes.RAST.CDS.676

12. UDP-N-acetylmuramoyl-L-alanyl-D-glutamate synthetase (UAMAGS), EC 6.3.2.9
   ATP + D-Glutamate + UDP-N-acetylmuramoyl-L-alanine → ADP + proton + hydrogenphosphate + UDP-N-acetylmuramoyl-L-alanyl-D-glutamate  (cytosol)
   Genes: Brevinema_sp._NWS_MAG_00002__testmultiplegenomes.RAST.CDS.51 or Brevinema_sp._NWS_MAG_00002__testmultiplegenomes.RAST.CDS.1176

13. UDP-N-acetylmuramoyl-L-alanyl-D-glutamyl-meso-2,6-diaminopimelate synthetase (UAAGDS), EC 6.3.2.13
   meso-2,6-Diaminoheptanedioate + ATP + UDP-N-acetylmuramoyl-L-alanyl-D-glutamate → ADP + proton + hydrogenphosphate + UDP-N-acetylmuramoyl-L-alanyl-D-gamma-glutamyl-meso-2,6-diaminopimelate  (cytosol)
   Genes: Brevinema_sp._NWS_MAG_00002__testmultiplegenomes.RAST.CDS.284

14. UDP-N-acetylmuramoyl-L-alanyl-D-glutamyl-meso-2,6-diaminopimeloyl-D-alanyl-D-alanine synthetase (UGMDDS), EC 6.3.2.10
   D-Alanyl-D-alanine + ATP + UDP-N-acetylmuramoyl-L-alanyl-D-gamma-glutamyl-meso-2,6-diaminopimelate → ADP + proton + hydrogenphosphate + UDP-N-acetylmuramoyl-L-alanyl-D-glutamyl-meso-2,6-diaminopimeloyl-D-alanyl-D-alanine  (cytosol)
   Genes: Brevinema_sp._NWS_MAG_00002__testmultiplegenomes.RAST.CDS.827

15. phospho-N-acetylmuramoyl-pentapeptide-transferase (meso-2,6-diaminopimelate) (PAPPT3), EC 2.7.8.13
   Undecaprenyl phosphate + UDP-N-acetylmuramoyl-L-alanyl-D-glutamyl-meso-2,6-diaminopimeloyl-D-alanyl-D-alanine → Undecaprenyl-diphospho-N-acetylmuramoyl-L-alanyl-D-glutamyl-meso-2,6-diaminopimeloyl-D-alanyl-D-alanine + UMP  (cytosol)
   Genes: Brevinema_sp._NWS_MAG_00002__testmultiplegenomes.RAST.CDS.572

16. UDP-N-acetylglucosamine-N-acetylmuramyl-(pentapeptide)pyrophosphoryl-undecaprenol N-acetylglucosamine transferase (UAGPT3), EC 2.4.1.227
   UDP-N-acetyl-alpha-D-glucosamine(2-) + Undecaprenyl-diphospho-N-acetylmuramoyl-L-alanyl-D-glutamyl-meso-2,6-diaminopimeloyl-D-alanyl-D-alanine → proton + Undecaprenyl-diphospho-N-acetylmuramoyl-(N-acetylglucosamine)-L-ala-D-glu-meso-2,6-diaminopimeloyl-D-ala-D-ala + UDP  (cytosol)
   Genes: Brevinema_sp._NWS_MAG_00002__testmultiplegenomes.RAST.CDS.618

17. Peptidoglycan subunit synthesis (PEPGLY)
   Peptidoglycan polymer (n-1 subunits) + proton + Undecaprenyl-diphospho-N-acetylmuramoyl-(N-acetylglucosamine)-L-ala-D-glu-meso-2,6-diaminopimeloyl-D-ala-D-ala → Peptidoglycan polymer (n subunits) + Carbon dioxide + Undecaprenyl diphosphate  (cytosol)
   Genes: Brevinema_sp._NWS_MAG_00002__testmultiplegenomes.RAST.CDS.1118

18. undecaprenyl-diphosphatase (UDCPDP)
   Water + Undecaprenyl diphosphate → proton + hydrogenphosphate + Undecaprenyl phosphate  (cytosol)
   Genes: Brevinema_sp._NWS_MAG_00002__testmultiplegenomes.RAST.CDS.305

Genes: Brevinema_sp._NWS_MAG_00002__testmultiplegenomes.RAST.CDS.1264, Brevinema_sp._NWS_MAG_00002__testmultiplegenomes.RAST.CDS.572, Brevinema_sp._NWS_MAG_00002__testmultiplegenomes.RAST.CDS.1118, Brevinema_sp._NWS_MAG_00002__testmultiplegenomes.RAST.CDS.593, Brevinema_sp._NWS_MAG_00002__testmultiplegenomes.RAST.CDS.284, Brevinema_sp._NWS_MAG_00002__testmultiplegenomes.RAST.CDS.827, Brevinema_sp._NWS_MAG_00002__testmultiplegenomes.RAST.CDS.618, Brevinema_sp._NWS_MAG_00002__testmultiplegenomes.RAST.CDS.51, Brevinema_sp._NWS_MAG_00002__testmultiplegenomes.RAST.CDS.1176, Brevinema_sp._NWS_MAG_00002__testmultiplegenomes.RAST.CDS.676, Brevinema_sp._NWS_MAG_00002__testmultiplegenomes.RAST.CDS.1076, Brevinema_sp._NWS_MAG_00002__testmultiplegenomes.RAST.CDS.305